One subsystem of AGORA2 Escherichia coli DEC4B, a genome-scale metabolic model of Escherichia coli DEC4B, version 2.01: 22 reactions and 33 genes.

- O-Acetyl-L-serine + Pyrazole <-> Acetate + beta-Pyrazol-1-ylalanine + H+ in the cytosol. O3-acetyl-L-serine:pyrazole 1-(2-amino-2-carboxyethyl)transferase, encoded by WP_000811063.1.
- L-aspartate + ATP -> 4-Phospho-L-aspartate + ADP in the cytosol. aspartate kinase, irreversible, encoded by 868150.3.5029.peg or 868150.3.5110.peg or 868150.3.5524.peg.
- L-Aspartate 4-semialdehyde + NADP+ + phosphate <-> 4-Phospho-L-aspartate + H+ + NADPH in the cytosol. aspartate-semialdehyde dehydrogenase (EC 1.2.1.11), encoded by 868150.3.4282_2.peg. MetaNetX MNXR832.
- Choline + NAD+ -> betaine aldehyde + H+ + NADH in the cytosol. choline dehydrogenase (EC 1.1.1.-, 1.1.1.1), encoded by BC31_RS24965 or (BC31_RS18075 or BC31_RS02085 or BC31_RS00720 or BC31_RS06140 or BC31_RS24870). Rhea 33054; KEGG R08557; MetaNetX MNXR96697.
- betaine aldehyde + H2O + NAD+ -> glycine betaine + 2 H+ + NADH in the cytosol. betaine-aldehyde dehydrogenase (EC 1.2.1.8), encoded by BC31_RS24960. Rhea 15308; KEGG R02565; MetaNetX MNXR96237.
- betaine aldehyde + H2O + NADP+ -> glycine betaine + 2 H+ + NADPH in the cytosol. betaine-aldehyde dehydrogenase (EC 1.2.1.8), encoded by BC31_RS24960. Rhea 30070; KEGG R02566; MetaNetX MNXR96238.
- L-homoserine + NAD+ <-> L-Aspartate 4-semialdehyde + H+ + NADH in the cytosol. homoserine dehydrogenase (NADH) (EC 1.1.1.3), encoded by 868150.3.5029_1.peg or 868150.3.5524_1.peg. MetaNetX MNXR3044.
- L-homoserine + NADP+ <-> L-Aspartate 4-semialdehyde + H+ + NADPH in the cytosol. homoserine dehydrogenase (NADPH) (EC 1.1.1.3), encoded by 868150.3.5029.peg or 868150.3.5524.peg. MetaNetX MNXR3045.
- ATP + L-homoserine -> ADP + H+ + O-phosphonato-L-homoserine(2-) in the cytosol. homoserine kinase (EC 2.7.1.39), encoded by 868150.3.5525_6.peg. Rhea 13988; KEGG R01771; MetaNetX MNXR100737.
- H2O + O-phosphonato-L-homoserine(2-) -> phosphate + L-threonine in the cytosol. Threonine Synthase (EC 4.2.3.1), encoded by 868150.3.5526.peg. KEGG R01466; MetaNetX MNXR104846.
- L-threonine -> Acetaldehyde + Glycine in the cytosol. Threonine aldolase, encoded by 868150.3.831.peg.
- Glycine + H+ + Lipoylprotein -> S-Aminomethyldihydrolipoylprotein + CO2 in the cytosol. glycine-cleavage complex (EC 1.4.4.2), encoded by BC31_RS09535. MetaNetX MNXR55549.
- S-Aminomethyldihydrolipoylprotein + 5,6,7,8-Tetrahydrofolate -> Dihydrolipolprotein + 5,10-Methylenetetrahydrofolate + Ammonium in the cytosol. glycine cleavage complex (EC 2.1.2.10), encoded by (BC31_RS09525 and BC31_RS09530) or (BC31_RS11315 or WP_001028610.1). MetaNetX MNXR82977.
- Dihydrolipolprotein + NAD+ -> H+ + Lipoylprotein + NADH in the cytosol. glycine-cleavage complex (EC 1.8.1.4), encoded by BC31_RS00950 or (BC31_RS09530 and BC31_RS09535) or (unknown gene and BC31_RS09530 and unknown gene). MetaNetX MNXR2572.
- L-serine + 5,6,7,8-Tetrahydrofolate <-> Glycine + H2O + 5,10-Methylenetetrahydrofolate in the cytosol. Glycine Hydroxymethyltransferase, Reversible (EC 2.1.2.1), encoded by 868150.3.3401.peg. Rhea 15484; KEGG R00945; MetaNetX MNXR100142.
- Acetyl-CoA + Glycine <-> L-2-amino-3-oxobutanoic acid + CoA in the cytosol. glycine C-acetyltransferase (EC 2.3.1.29), encoded by 868150.3.4521_4.peg. MetaNetX MNXR69171.
- NAD+ + L-threonine -> L-2-amino-3-oxobutanoic acid + H+ + NADH in the cytosol. L-threonine dehydrogenase (EC 1.1.1.103), encoded by 868150.3.4520.peg. MetaNetX MNXR69968.
- L-threonine -> 2-Oxobutanoate + Ammonium in the cytosol. L-Threonine Deaminase (EC 4.3.1.19), encoded by 868150.3.3979_2.peg or 868150.3.4849_3.peg. KEGG R00996; MetaNetX MNXR104714.
- H2O + H+ + O-Carbamoyl-L-serine <-> CO2 + 2 Ammonium + Pyruvate in the cytosol. O-carbamoyl-L-serine ammonia-lyase (decarboxylating; pyruvate-forming), encoded by WP_000626399.1.
- 3-phosphonatooxypyruvate(3-) + L-glutamate -> 2-Oxoglutarate + O-Phospho-L-serine in the cytosol. Phosphoserine Transaminase (EC 2.6.1.52), encoded by 868150.3.870_2.peg. Rhea 14332; KEGG R04173; MetaNetX MNXR103225.
- H2O + O-Phospho-L-serine -> phosphate + L-serine in the cytosol. Phosphoserine Phosphatase (L-Serine) (EC 3.1.3.3), encoded by 868150.3.5507_4.peg. Rhea 21211; KEGG R00582; MetaNetX MNXR103260.
- D-serine -> Ammonium + Pyruvate in the cytosol. d_Serine deaminase (EC 4.3.1.18), encoded by BC31_RS11910 or WP_000426437.1. MetaNetX MNXR84189.

Genes: WP_000811063.1, 868150.3.4282_2.peg, 868150.3.5029.peg, 868150.3.5110.peg, 868150.3.5524.peg, BC31_RS24960, BC31_RS24965, BC31_RS18075, BC31_RS02085, BC31_RS00720, BC31_RS06140, BC31_RS24870, BC31_RS09535, BC31_RS09525, BC31_RS09530, BC31_RS11315, WP_001028610.1, BC31_RS00950, 868150.3.3401.peg, 868150.3.4521_4.peg, 868150.3.5029_1.peg, 868150.3.5524_1.peg, 868150.3.5525_6.peg, WP_000626399.1, 868150.3.870_2.peg, 868150.3.5507_4.peg, BC31_RS11910, WP_000426437.1, 868150.3.831.peg, 868150.3.4520.peg, 868150.3.3979_2.peg, 868150.3.4849_3.peg, 868150.3.5526.peg

Subsystem: Glycine, serine, alanine, and threonine metabolism